One subsystem of bin.5.orig (franciscozorrilla/metaGEM), a genome-scale metabolic model of an organism or community that the file does not name: 16 reactions and 10 genes.
The model file names no subsystems; reactions are grouped by the subsystem or pathway that their identifiers have in BiGG, VMH, KEGG or MetaCyc, so a group may be only a fragment of its pathway.

reaction | equation | compartment | EC | gene rule | PMID
Calcium / sodium antiporter (1:1) | Calcium [cytosol] + Sodium [periplasm] <-> Sodium [cytosol] + Calcium [periplasm] | several | - | NODE_646_length_4598_cov_2_241911 | -
Chloride transport out via proton antiport (2:1) (periplasm) | H+ [cytosol] + 2 Chloride [periplasm] -> 2 Chloride [cytosol] + H+ [periplasm] | several | - | NODE_4393_length_1402_cov_2_468448 | -
Magnesium (Mg+2) ABC transporter (ubtake, periplasm) | ATP [cytosol] + H2O [cytosol] + Magnesium [periplasm] -> ADP [cytosol] + H+ [cytosol] + Magnesium [cytosol] + Phosphate [cytosol] | several | 3.6.3.2 | NODE_2067_length_2229_cov_2_313247 or NODE_4593_length_1365_cov_2_622901 | -
Sodium proton antiporter (H:NA is 1.5) (periplasm) | 2 Sodium [cytosol] + 3 H+ [periplasm] -> 3 H+ [cytosol] + 2 Sodium [periplasm] | several | - | - | -
Ammonia reversible transport (periplasm) | Ammonium [periplasm] <-> Ammonium [cytosol] | several | - | none (spontaneous) | -
O2 transport via diffusion (periplasm) | O2 [periplasm] <-> O2 [cytosol] | several | - | none (spontaneous) | -
Salmochelin S4 Fe III transport via ABC system periplasm | ATP [cytosol] + H2O [cytosol] + Salmochelin-S4-Fe-III [periplasm] -> ADP [cytosol] + H+ [cytosol] + Phosphate [cytosol] + Salmochelin-S4-Fe-III [cytosol] | several | - | NODE_7616_length_1015_cov_1_495833 | -
Salmochelin S4 Fe III reduction Fe III unloading | FADH2 + 2 Salmochelin-S4-Fe-III -> FAD + 2 Fe2+ + 2 H+ + 2 Salmochelin-S4 | cytosol | - | - | -
Salmochelin S4 transport secretion periplasm | H+ [periplasm] + Salmochelin-S4 [periplasm] -> H+ [cytosol] + Salmochelin-S4 [extracellular space] | several | - | - | -
Thiosulfate transport via ABC system (periplasm) | ATP [cytosol] + H2O [cytosol] + Thiosulfate [periplasm] -> ADP [cytosol] + H+ [cytosol] + Phosphate [cytosol] + Thiosulfate [cytosol] | several | 3.6.3.25 | NODE_2723_length_1871_cov_2_313877 | -
Cobalt II transport via ABC system periplasm I | ATP [cytosol] + H2O [cytosol] + Co2+ [periplasm] -> ADP [cytosol] + Co2+ [cytosol] + H+ [cytosol] + Phosphate [cytosol] | several | - | NODE_5856_length_1178_cov_2_643811 | -
Cobalt (Co+2) transport out via proton antiport (periplasm) | Co2+ [cytosol] + H+ [periplasm] -> H+ [cytosol] + Co2+ [periplasm] | several | - | - | -
Nickle (Ni+2) transport out via proton antiport (periplasm) | Nickel [cytosol] + H+ [periplasm] -> H+ [cytosol] + Nickel [periplasm] | several | - | - | -
Nickel transport via ABC system (uptake, periplasm) | ATP [cytosol] + H2O [cytosol] + Nickel [periplasm] -> ADP [cytosol] + H+ [cytosol] + Nickel [cytosol] + Phosphate [cytosol] | several | 3.6.3.24 | NODE_4593_length_1365_cov_2_622901 or NODE_5856_length_1178_cov_2_643811 | -
Zinc (Zn+2) ABC transporter, efflux (periplasm) | ATP [cytosol] + H2O [cytosol] + Zinc [cytosol] -> ADP [cytosol] + H+ [cytosol] + Phosphate [cytosol] + Zinc [periplasm] | several | 3.6.3.5 | NODE_3536_length_1600_cov_2_056958 | -
Zinc (Zn+2) transport via ABC system (periplasm) | ATP [cytosol] + H2O [cytosol] + Zinc [periplasm] -> ADP [cytosol] + H+ [cytosol] + Phosphate [cytosol] + Zinc [cytosol] | several | 3.6.3.5 | NODE_2422_length_2019_cov_2_285132 or NODE_3420_length_1628_cov_2_900826 or NODE_5856_length_1178_cov_2_643811 | -

Subsystem: Inorganic Ion Transport and Metabolism